# Glycine, serine and threonine metabolism - Planococcus sp. 11815
KEGG pathway plao00260
Organism: Planococcus sp. 11815 (Prokaryotes > Bacteria > Bacilli > Planococcus)
Genes are placed on KEGG's reference pathway by orthology. The organism may not use every step.
Only part of this genome's gene assignments is listed here.
Class: Metabolism > Amino acid metabolism

Reactions
  Sarcosine => Glycine. Sarcosine + H2O + Oxygen <=> Glycine + Formaldehyde + Hydrogen peroxide (R00610, EC 1.5.3.1). Catalysed by sarcosine oxidase: solA (M1Q06_16420).
  L-Serine => Pyruvate. L-Serine <=> Pyruvate + Ammonia (R00220, EC 4.3.1.19). Catalysed by threonine dehydratase: ilvA (M1Q06_04430).
  [Protein]-S8-aminomethyldihydrolipoyllysine + Tetrahydrofolate <=> Dihydrolipoylprotein + 5,10-Methylenetetrahydrofolate + Ammonia (R04125, EC 2.1.2.10). Catalysed by glycine cleavage system T protein (aminomethyltransferase): gcvT (M1Q06_07920).
  L-Threonine => 2-Oxobutanoate. L-Threonine <=> 2-Oxobutanoate + Ammonia (R00996, EC 4.3.1.19). Catalysed by threonine dehydratase: ilvA.
